AGORA2 Lysinibacillus sphaericus OT4b 31: Glycerophospholipid metabolism (part 1 of 2)
Organism: Lysinibacillus sphaericus OT4b 31
196 reactions and 66 genes.
Reactions are grouped by the subsystem they have in other AGORA2 strains.

1. 14-methyl-hexa-decanoyl-ACP[acyl-carrier-protein] transferase, EC 2.3.1.180
   14-methyl-hexa-decanoyl-ACP + CoA ⇌ acyl carrier protein + fa12coa,Anteiso-C17:0 CoA Anteisoheptadecanoyl-CoA  (cytoplasm)
   Genes: H131_RS12380 or WP_010858411.1 or H131_RS07095 or H131_RS12365 or WP_010859488.1

2. 2-methylbutanoyl-CoA[acyl-carrier-protein] transferase, EC 2.3.1.180
   2-methylbutanoyl-CoA(4-) + acyl carrier protein ⇌ 2-methylbutanoyl-ACP,2-methylbutyryl-ACP + CoA  (cytoplasm)
   Genes: WP_010858411.1 or H131_RS12380 or H131_RS07095 or H131_RS12365 or WP_010859488.1

3. 12-methyl-tetra-decanoyl-ACP[acyl-carrier-protein] transferase, EC 2.3.1.180
   12-methyl-tetra-decanoyl-ACP + CoA ⇌ acyl carrier protein + fa4coa,Anteiso-C15:0 CoA Anteisopentadecanoyl-CoA  (cytoplasm)
   Genes: H131_RS12365 or WP_010858411.1 or H131_RS12380 or H131_RS07095 or WP_010859488.1

4. 2-methylpropionyl-CoA[acyl-carrier-protein] transferase, EC 2.3.1.180
   acyl carrier protein + isobutyryl-CoA(4-) ⇌ 2-methylpropionyl-ACP,isobutyryl-ACP + CoA  (cytoplasm)
   Genes: WP_010858411.1 or H131_RS12380 or H131_RS07095 or H131_RS12365 or WP_010859488.1

5. 14-methyl-pentadecanoyl-ACP[acyl-carrier-protein] transferase, EC 2.3.1.180
   14-methyl-pentadecanoyl-ACP + CoA ⇌ acyl carrier protein + fa6coa,Iso-C16:0 CoA Isohexadecanoyl-CoA  (cytoplasm)
   Genes: H131_RS12380 or WP_010858411.1 or H131_RS12365 or H131_RS07095 or WP_010859488.1

6. 15-methyl-hexa-decanoyl-ACP[acyl-carrier-protein] transferase, EC 2.3.1.180
   15-methyl-hexa-decanoyl-ACP + CoA ⇌ acyl carrier protein + fa11coa, Iso-C17:0 CoA Isoheptadecanoyl-CoA  (cytoplasm)
   Genes: H131_RS12380 or WP_010858411.1 or H131_RS07095 or H131_RS12365 or WP_010859488.1

7. 13-methyl-tetra-decanoyl-ACP[acyl-carrier-protein] transferase, EC 2.3.1.180
   13-methyl-tetra-decanoyl-ACP + CoA ⇌ acyl carrier protein + fa3coa,Iso-C15:0 CoA Isopentadecanoyl-CoA  (cytoplasm)
   Genes: WP_010859488.1 or WP_010858411.1 or H131_RS12380 or H131_RS07095 or H131_RS12365

8. 12-methyl-tridecanoyl-ACP[acyl-carrier-protein] transferase, EC 2.3.1.180
   12-methyl-tridecanoyl-ACP + CoA ⇌ acyl carrier protein + fa1coa,Iso-C14:0 CoA Isotetradecanoyl-CoA  (cytoplasm)
   Genes: WP_010858411.1 or H131_RS07095 or H131_RS12380 or H131_RS12365 or WP_010859488.1

9. 3-methylbutanoyl-CoA[acyl-carrier-protein] transferase, EC 2.3.1.180
   acyl carrier protein + Isovaleryl-CoA ⇌ 3-methylbutanoyl-ACP,isovaleryl-ACP + CoA  (cytoplasm)
   Genes: WP_010858411.1 or H131_RS12380 or H131_RS12365 or H131_RS07095 or WP_010859488.1

10. hexadecanoyl-ACP[acyl-carrier-protein] transferase, EC 2.3.1.180
   CoA + Palmitoyl-ACP (n-C16:0ACP) ⇌ acyl carrier protein + Palmitoyl-CoA (n-C16:0CoA)  (cytoplasm)
   Genes: WP_010859488.1 or WP_010858411.1 or H131_RS12380 or H131_RS07095 or H131_RS12365

11. stearyl-ACP[acyl-carrier-protein] transferase, EC 2.3.1.180
   CoA + Octadecanoyl-ACP (n-C18:0ACP) ⇌ acyl carrier protein + Stearoyl-CoA (n-C18:0CoA)  (cytoplasm)
   Genes: WP_010859488.1 or WP_010858411.1 or H131_RS12380 or H131_RS07095 or H131_RS12365

12. tetradecanoyl-ACP[acyl-carrier-protein] transferase, EC 2.3.1.180
   CoA + Myristoyl-ACP (n-C14:0ACP) ⇌ acyl carrier protein + Tetradecanoyl-CoA (n-C14:0CoA)  (cytoplasm)
   Genes: WP_010859488.1 or H131_RS12365 or WP_010858411.1 or H131_RS12380 or H131_RS07095

13. myristoyl-1-acylglycerol-3-phosphate O-acyltransferase, EC 2.3.1.51
   1-tetradecanoyl-sn-glycerol 3-phosphate + Tetradecanoyl-CoA (n-C14:0CoA) → CoA + 1,2-ditetradecanoyl-sn-glycerol 3-phosphate  (cytoplasm)
   Genes: WP_010859658.1 or H131_RS17195

14. CDP-diacylglycerol synthetase (n-C14:0), EC 2.7.7.41
   CTP + H+ + 1,2-ditetradecanoyl-sn-glycerol 3-phosphate → CDP-1,2-ditetradecanoylglycerol + Diphosphate  (cytoplasm)
   Genes: WP_010858476.1 or H131_RS07430

15. Phosphatidylglycerol synthase (n-C14:0), EC 2.7.8.5
   CDP-1,2-ditetradecanoylglycerol + Glycerol 3-phosphate → CMP + H+ + Phosphatidylglycerophosphate (ditetradecanoyl, n-C14:0)  (cytoplasm)
   Genes: H131_RS07645 or WP_010858520.1

16. phosphatidylglycerol phosphate phosphatase (n-C14:0), EC 3.1.3.27
   H2O + Phosphatidylglycerophosphate (ditetradecanoyl, n-C14:0) → Phosphatidylglycerol (ditetradecanoyl, n-C14:0) + phosphate  (cytoplasm)
   Genes: WP_010858129.1 or WP_010860366.1

17. myristoyl-cardiolipin synthase, EC 2.7.8.-
   2 Phosphatidylglycerol (ditetradecanoyl, n-C14:0) ⇌ cardiolipin (tetratetradecanoyl, n-C14:0) + Glycerol  (cytoplasm)
   Genes: H131_RS16835

18. palmitoyl-cardiolipin synthase, EC 2.7.8.-
   2 Phosphatidylglycerol (dihexadecanoyl, n-C16:0) ⇌ cardiolipin (tetrahexadecanoyl, n-C16:0) + Glycerol  (cytoplasm)
   Genes: H131_RS16835

19. stearoyl-cardiolipin synthase, EC 2.7.8.-
   2 Phosphatidylglycerol (dioctadecanoyl, n-C18:0) ⇌ cardiolipin (tetraoctadecanoyl, n-C18:0) + Glycerol  (cytoplasm)
   Genes: H131_RS16835

20. anteisopentadecanoyl-cardiolipin synthase, EC 2.7.8.-
   2 Phosphatidylglycerol (12-methyl-tetradecanoyl, anteiso-C15) ⇌ cardiolipin (12-methyl-tetradecanoyl, anteiso-C15) + Glycerol  (cytoplasm)
   Genes: H131_RS16835

21. anteisoheptadecanoyl-cardiolipin synthase, EC 2.7.8.-
   2 Phosphatidylglycerol (14-methyl-hexadecanoyl, anteiso-C17) ⇌ cardiolipin (14-methyl-hexadecanoyl, anteiso-C17) + Glycerol  (cytoplasm)
   Genes: H131_RS16835

22. isotetradecanoyl-cardiolipin synthase, EC 2.7.8.-
   2 Phosphatidylglycerol (12-methyltridecanoyl, iso-C14) ⇌ cardiolipin (12-methyl-tridecanoyl, iso-C14) + Glycerol  (cytoplasm)
   Genes: H131_RS16835

23. isopentadecanoyl-cardiolipin synthase, EC 2.7.8.-
   2 Phosphatidylglycerol (13-methyltetradecanoyl, iso-C15) ⇌ cardiolipin (13-methyl-tetradecanoyl, iso-C15) + Glycerol  (cytoplasm)
   Genes: H131_RS16835

24. isohexadecanoyl-cardiolipin synthase, EC 2.7.8.-
   2 Phosphatidylglycerol (14-methylpentadecanoyl, iso-C16) ⇌ cardiolipin (14-methyl-pentadecanoyl, iso-C16) + Glycerol  (cytoplasm)
   Genes: H131_RS16835

25. isoheptadecanoyl-cardiolipin synthase, EC 2.7.8.-
   2 Phosphatidylglycerol (15-methyl-hexadecanoyl, iso-C17) ⇌ cardiolipin (15-methyl-hexadecanoyl, iso-C17) + Glycerol  (cytoplasm)
   Genes: H131_RS16835

26. Glycerol Kinase, EC 2.7.1.30
   ATP + Glycerol → ADP + Glycerol 3-phosphate + H+  (cytoplasm)
   Genes: H131_RS05925 or WP_010858174.1 or WP_010858556.1 or H131_RS07825

27. glycerol-3-phosphate acyltransferase (C12:0), EC 2.3.1.15
   Dodecanoyl-ACP (n-C12:0ACP) + Glycerol 3-phosphate → 1-acyl-sn-glycerol 3-phosphate(2-) + acyl carrier protein  (cytoplasm)
   Genes: H131_RS07090 and (H131_RS11840 or H131_RS03955 or H131_RS08960)

28. 1-tetradecanoyl-sn-glycerol 3-phosphate O-acyltransferase (n-C12:0), EC 2.3.1.51
   1-acyl-sn-glycerol 3-phosphate(2-) + Dodecanoyl-ACP (n-C12:0ACP) → acyl carrier protein + 1,2-didodecanoyl-sn-glycerol 3-phosphate  (cytoplasm)
   Genes: H131_RS17195 or WP_010859658.1

29. CDP-diacylglycerol synthetase (n-C12:0), EC 2.7.7.41
   CTP + H+ + 1,2-didodecanoyl-sn-glycerol 3-phosphate → CDP-1,2-didodecanoylglycerol + Diphosphate  (cytoplasm)
   Genes: H131_RS07430 or WP_010858476.1

30. Phosphatidylglycerol synthase (n-C12:0), EC 2.7.8.5
   CDP-1,2-didodecanoylglycerol + Glycerol 3-phosphate → CMP + H+ + Phosphatidylglycerophosphate (didodecanoyl, n-C12:0)  (cytoplasm)
   Genes: H131_RS07645 or WP_010858520.1

31. phosphatidylglycerol phosphate phosphatase (n-C14:0), EC 3.1.3.27
   H2O + Phosphatidylglycerophosphate (didodecanoyl, n-C12:0) → Phosphatidylglycerol (didodecanoyl, n-C12:0) + phosphate  (cytoplasm)
   Genes: WP_010858129.1 or WP_010860366.1

32. Phosphatidylserine syntase (n-C12:0), EC 2.7.8.8
   CDP-1,2-didodecanoylglycerol + L-serine → CMP + H+ + phosphatidylserine (didodecanoyl, n-C12:0)  (cytoplasm)
   Genes: WP_051112205.1 or H131_RS14660

33. Phosphatidylserine decarboxylase (n-C12:0), EC 4.1.1.65
   H+ + phosphatidylserine (didodecanoyl, n-C12:0) → CO2 + phosphatidylethanolamine (didodecanoyl, n-C12:0)  (cytoplasm)
   Genes: WP_010859959.1 or H131_RS14655

34. Lysophospholipase L1 (2-acylglycerophosphotidate, n-C12:0), EC 3.1.1.5
   1-acyl-sn-glycerol 3-phosphate(2-) + H2O → laurate + Glycerol 3-phosphate + H+  (cytoplasm)
   Genes: WP_010860268.1 or H131_RS16455 or H131_RS07835

35. glycerol-3-phosphate acyltransferase (C14:0), EC 2.3.1.15
   Glycerol 3-phosphate + Myristoyl-ACP (n-C14:0ACP) → 1-tetradecanoyl-sn-glycerol 3-phosphate + acyl carrier protein  (cytoplasm)
   Genes: (H131_RS08960 or H131_RS11840 or H131_RS03955) and H131_RS07090

36. 1-tetradecanoyl-sn-glycerol 3-phosphate O-acyltransferase (n-C14:0), EC 2.3.1.51
   1-tetradecanoyl-sn-glycerol 3-phosphate + Myristoyl-ACP (n-C14:0ACP) → acyl carrier protein + 1,2-ditetradecanoyl-sn-glycerol 3-phosphate  (cytoplasm)
   Genes: H131_RS17195 or WP_010859658.1

37. Lysophospholipase L1 (2-acylglycerophosphotidate, n-C14:0), EC 3.1.1.5
   1-tetradecanoyl-sn-glycerol 3-phosphate + H2O → Glycerol 3-phosphate + H+ + tetradecanoate (n-C14:0)  (cytoplasm)
   Genes: H131_RS07835 or WP_010860268.1 or H131_RS16455

38. glycerol-3-phosphate acyltransferase (C14:1), EC 2.3.1.15
   Glycerol 3-phosphate + cis-tetradec-7-enoyl-[acyl-carrier protein] (n-C14:1) → 1-tetradec-7-enoyl-sn-glycerol 3-phosphate + acyl carrier protein  (cytoplasm)
   Genes: (H131_RS08960 or H131_RS11840 or H131_RS03955) and H131_RS07090

39. 1-tetradec-7-enoyl-sn-glycerol 3-phosphate O-acyltransferase (n-C14:1), EC 2.3.1.51
   1-tetradec-7-enoyl-sn-glycerol 3-phosphate + cis-tetradec-7-enoyl-[acyl-carrier protein] (n-C14:1) → acyl carrier protein + 1,2-ditetradec-7-enoyl-sn-glycerol 3-phosphate  (cytoplasm)
   Genes: WP_010859658.1 or H131_RS17195

40. CDP-diacylglycerol synthetase (n-C14:1), EC 2.7.7.41
   CTP + H+ + 1,2-ditetradec-7-enoyl-sn-glycerol 3-phosphate → CDP-1,2-ditetradec-7-enoylglycerol + Diphosphate  (cytoplasm)
   Genes: WP_010858476.1 or H131_RS07430

41. Phosphatidylglycerol synthase (n-C14:1), EC 2.7.8.5
   CDP-1,2-ditetradec-7-enoylglycerol + Glycerol 3-phosphate → CMP + H+ + Phosphatidylglycerophosphate (ditetradec-7-enoyl, n-C14:1)  (cytoplasm)
   Genes: WP_010858520.1 or H131_RS07645

42. phosphatidylglycerol phosphate phosphatase (n-C14:1), EC 3.1.3.27
   H2O + Phosphatidylglycerophosphate (ditetradec-7-enoyl, n-C14:1) → Phosphatidylglycerol (ditetradec-7-enoyl, n-C14:1) + phosphate  (cytoplasm)
   Genes: WP_010858129.1 or WP_010860366.1

43. Phosphatidylserine syntase (n-C14:1), EC 2.7.8.8
   CDP-1,2-ditetradec-7-enoylglycerol + L-serine → CMP + H+ + phosphatidylserine (ditetradec-7-enoyl, n-C14:1)  (cytoplasm)
   Genes: H131_RS14660 or WP_051112205.1

44. Phosphatidylserine decarboxylase (n-C14:1), EC 4.1.1.65
   H+ + phosphatidylserine (ditetradec-7-enoyl, n-C14:1) → CO2 + phosphatidylethanolamine (ditetradec-7-enoyl, n-C14:1)  (cytoplasm)
   Genes: WP_010859959.1 or H131_RS14655

45. Lysophospholipase L1 (2-acylglycerophosphotidate, n-C14:1), EC 3.1.1.5
   1-tetradec-7-enoyl-sn-glycerol 3-phosphate + H2O → Glycerol 3-phosphate + H+ + tetradecenoate (n-C14:1)  (cytoplasm)
   Genes: WP_010860268.1 or H131_RS16455 or H131_RS07835

46. glycerol-3-phosphate acyltransferase (C16:0), EC 2.3.1.15
   Glycerol 3-phosphate + Palmitoyl-ACP (n-C16:0ACP) → 1-hexadecanoyl-sn-glycerol 3-phosphate + acyl carrier protein  (cytoplasm)
   Genes: (H131_RS11840 or H131_RS03955 or H131_RS08960) and H131_RS07090

47. palmitoyl-1-acylglycerol-3-phosphate O-acyltransferase, EC 2.3.1.51
   1-hexadecanoyl-sn-glycerol 3-phosphate + Palmitoyl-CoA (n-C16:0CoA) → CoA + 1,2-dihexadecanoyl-sn-glycerol 3-phosphate  (cytoplasm)
   Genes: H131_RS17195 or WP_010859658.1

48. CDP-diacylglycerol synthetase (n-C16:0), EC 2.7.7.41
   CTP + H+ + 1,2-dihexadecanoyl-sn-glycerol 3-phosphate → CDP-1,2-dihexadecanoylglycerol + Diphosphate  (cytoplasm)
   Genes: H131_RS07430 or WP_010858476.1

49. Phosphatidylglycerol synthase (n-C16:0), EC 2.7.8.5
   CDP-1,2-dihexadecanoylglycerol + Glycerol 3-phosphate → CMP + H+ + Phosphatidylglycerophosphate (dihexadecanoyl, n-C16:0)  (cytoplasm)
   Genes: WP_010858520.1 or H131_RS07645

50. phosphatidylglycerol phosphate phosphatase (n-C16:0), EC 3.1.3.27
   H2O + Phosphatidylglycerophosphate (dihexadecanoyl, n-C16:0) → Phosphatidylglycerol (dihexadecanoyl, n-C16:0) + phosphate  (cytoplasm)
   Genes: WP_010858129.1 or WP_010860366.1

51. Phosphatidylserine syntase (n-C16:0), EC 2.7.8.8
   CDP-1,2-dihexadecanoylglycerol + L-serine → CMP + H+ + phosphatidylserine (dihexadecanoyl, n-C16:0)  (cytoplasm)
   Genes: H131_RS14660 or WP_051112205.1

52. Phosphatidylserine decarboxylase (n-C16:0), EC 4.1.1.65
   H+ + phosphatidylserine (dihexadecanoyl, n-C16:0) → CO2 + phosphatidylethanolamine (dihexadecanoyl, n-C16:0)  (cytoplasm)
   Genes: WP_010859959.1 or H131_RS14655

53. 1-hexadecanoyl-sn-glycerol 3-phosphate O-acyltransferase (n-C16:0), EC 2.3.1.51
   1-hexadecanoyl-sn-glycerol 3-phosphate + Palmitoyl-ACP (n-C16:0ACP) → acyl carrier protein + 1,2-dihexadecanoyl-sn-glycerol 3-phosphate  (cytoplasm)
   Genes: WP_010859658.1 or H131_RS17195

54. Lysophospholipase L1 (2-acylglycerophosphotidate, n-C16:0), EC 3.1.1.5
   1-hexadecanoyl-sn-glycerol 3-phosphate + H2O → Glycerol 3-phosphate + H+ + Hexadecanoate (n-C16:0)  (cytoplasm)
   Genes: H131_RS07835 or WP_010860268.1 or H131_RS16455

55. glycerol-3-phosphate acyltransferase (C16:1), EC 2.3.1.15
   Glycerol 3-phosphate + cis-hexadec-9-enoyl-[acyl-carrier protein] (n-C16:1) → 1-hexadec-9-enoyl-sn-glycerol 3-phosphate + acyl carrier protein  (cytoplasm)
   Genes: H131_RS07090 and (H131_RS08960 or H131_RS11840 or H131_RS03955)

56. 1-hexadec-7-enoyl-sn-glycerol 3-phosphate O-acyltransferase (n-C16:1), EC 2.3.1.51
   1-hexadec-9-enoyl-sn-glycerol 3-phosphate + cis-hexadec-9-enoyl-[acyl-carrier protein] (n-C16:1) → acyl carrier protein + 1,2-dihexadec-9-enoyl-sn-glycerol 3-phosphate  (cytoplasm)
   Genes: H131_RS17195 or WP_010859658.1

57. CDP-diacylglycerol synthetase (n-C16:1), EC 2.7.7.41
   CTP + H+ + 1,2-dihexadec-9-enoyl-sn-glycerol 3-phosphate → CDP-1,2-dihexadec-9-enoylglycerol + Diphosphate  (cytoplasm)
   Genes: H131_RS07430 or WP_010858476.1

58. Phosphatidylglycerol synthase (n-C16:1), EC 2.7.8.5
   CDP-1,2-dihexadec-9-enoylglycerol + Glycerol 3-phosphate → CMP + H+ + Phosphatidylglycerophosphate (dihexadec-9-enoyl, n-C16:1)  (cytoplasm)
   Genes: WP_010858520.1 or H131_RS07645

59. phosphatidylglycerol phosphate phosphatase (n-C16:1), EC 3.1.3.27
   H2O + Phosphatidylglycerophosphate (dihexadec-9-enoyl, n-C16:1) → Phosphatidylglycerol (dihexadec-9-enoyl, n-C16:1) + phosphate  (cytoplasm)
   Genes: WP_010858129.1 or WP_010860366.1

60. Phosphatidylserine syntase (n-C16:1), EC 2.7.8.8
   CDP-1,2-dihexadec-9-enoylglycerol + L-serine → CMP + H+ + phosphatidylserine (dihexadec-9-enoyl, n-C16:1)  (cytoplasm)
   Genes: WP_051112205.1 or H131_RS14660

61. Phosphatidylserine decarboxylase (n-C16:1), EC 4.1.1.65
   H+ + phosphatidylserine (dihexadec-9-enoyl, n-C16:1) → CO2 + phosphatidylethanolamine (dihexadec-9enoyl, n-C16:1)  (cytoplasm)
   Genes: H131_RS14655 or WP_010859959.1

62. Lysophospholipase L1 (2-acylglycerophosphotidate, n-C16:1), EC 3.1.1.5
   1-hexadec-9-enoyl-sn-glycerol 3-phosphate + H2O → Glycerol 3-phosphate + H+ + Hexadecenoate (n-C16:1)  (cytoplasm)
   Genes: H131_RS07835 or H131_RS16455 or WP_010860268.1

63. glycerol-3-phosphate acyltransferase (C18:0), EC 2.3.1.15
   Glycerol 3-phosphate + Octadecanoyl-ACP (n-C18:0ACP) → 1-octadecanoyl-sn-glycerol 3-phosphate + acyl carrier protein  (cytoplasm)
   Genes: (H131_RS08960 or H131_RS11840 or H131_RS03955) and H131_RS07090

64. stearoyl-1-acylglycerol-3-phosphate O-acyltransferase, EC 2.3.1.51
   1-octadecanoyl-sn-glycerol 3-phosphate + Stearoyl-CoA (n-C18:0CoA) → CoA + 1,2-dioctadecanoyl-sn-glycerol 3-phosphate  (cytoplasm)
   Genes: H131_RS17195 or WP_010859658.1

65. CDP-diacylglycerol synthetase (n-C18:0), EC 2.7.7.41
   CTP + H+ + 1,2-dioctadecanoyl-sn-glycerol 3-phosphate → CDP-1,2-dioctadecanoylglycerol + Diphosphate  (cytoplasm)
   Genes: H131_RS07430 or WP_010858476.1

66. Phosphatidylglycerol synthase (n-C18:0), EC 2.7.8.5
   CDP-1,2-dioctadecanoylglycerol + Glycerol 3-phosphate → CMP + H+ + Phosphatidylglycerophosphate (dioctadecanoyl, n-C18:0)  (cytoplasm)
   Genes: H131_RS07645 or WP_010858520.1

67. phosphatidylglycerol phosphate phosphatase (n-C18:0), EC 3.1.3.27
   H2O + Phosphatidylglycerophosphate (dioctadecanoyl, n-C18:0) → Phosphatidylglycerol (dioctadecanoyl, n-C18:0) + phosphate  (cytoplasm)
   Genes: WP_010858129.1 or WP_010860366.1

68. Phosphatidylserine syntase (n-C18:0), EC 2.7.8.8
   CDP-1,2-dioctadecanoylglycerol + L-serine → CMP + H+ + phosphatidylserine (dioctadecanoyl, n-C18:0)  (cytoplasm)
   Genes: WP_051112205.1 or H131_RS14660

69. Phosphatidylserine decarboxylase (n-C18:0), EC 4.1.1.65
   H+ + phosphatidylserine (dioctadecanoyl, n-C18:0) → CO2 + phosphatidylethanolamine (dioctadecanoyl, n-C18:0)  (cytoplasm)
   Genes: H131_RS14655 or WP_010859959.1

70. 1-octadecanoyl-sn-glycerol 3-phosphate O-acyltransferase (n-C18:0), EC 2.3.1.51
   1-octadecanoyl-sn-glycerol 3-phosphate + Octadecanoyl-ACP (n-C18:0ACP) → acyl carrier protein + 1,2-dioctadecanoyl-sn-glycerol 3-phosphate  (cytoplasm)
   Genes: H131_RS17195 or WP_010859658.1

71. Lysophospholipase L1 (2-acylglycerophosphotidate, n-C18:0), EC 3.1.1.5
   1-octadecanoyl-sn-glycerol 3-phosphate + H2O → Glycerol 3-phosphate + H+ + octadecanoate (n-C18:0)  (cytoplasm)
   Genes: H131_RS07835 or H131_RS16455 or WP_010860268.1

72. glycerol-3-phosphate acyltransferase (C18:1), EC 2.3.1.15
   Glycerol 3-phosphate + cis-octadec-11-enoyl-[acyl-carrier protein] (n-C18:1) → 1-octadec-11-enoyl-sn-glycerol 3-phosphate + acyl carrier protein  (cytoplasm)
   Genes: (H131_RS11840 or H131_RS03955 or H131_RS08960) and H131_RS07090

73. 1-octadec-7-enoyl-sn-glycerol 3-phosphate O-acyltransferase (n-C18:1), EC 2.3.1.51
   1-octadec-11-enoyl-sn-glycerol 3-phosphate + cis-octadec-11-enoyl-[acyl-carrier protein] (n-C18:1) → acyl carrier protein + 1,2-dioctadec-11-enoyl-sn-glycerol 3-phosphate  (cytoplasm)
   Genes: H131_RS17195 or WP_010859658.1

74. CDP-diacylglycerol synthetase (n-C18:1), EC 2.7.7.41
   CTP + H+ + 1,2-dioctadec-11-enoyl-sn-glycerol 3-phosphate → CDP-1,2-dioctadec-11-enoylglycerol + Diphosphate  (cytoplasm)
   Genes: H131_RS07430 or WP_010858476.1

75. Phosphatidylglycerol synthase (n-C18:1), EC 2.7.8.5
   CDP-1,2-dioctadec-11-enoylglycerol + Glycerol 3-phosphate → CMP + H+ + Phosphatidylglycerophosphate (dioctadec-11-enoyl, n-C18:1)  (cytoplasm)
   Genes: WP_010858520.1 or H131_RS07645

76. phosphatidylglycerol phosphate phosphatase (n-C18:1), EC 3.1.3.27
   H2O + Phosphatidylglycerophosphate (dioctadec-11-enoyl, n-C18:1) → Phosphatidylglycerol (dioctadec-11-enoyl, n-C18:1) + phosphate  (cytoplasm)
   Genes: WP_010858129.1 or WP_010860366.1

77. Phosphatidylserine syntase (n-C18:1), EC 2.7.8.8
   CDP-1,2-dioctadec-11-enoylglycerol + L-serine → CMP + H+ + phosphatidylserine (dioctadec-11-enoyl, n-C18:1)  (cytoplasm)
   Genes: WP_051112205.1 or H131_RS14660

78. Phosphatidylserine decarboxylase (n-C18:1), EC 4.1.1.65
   H+ + phosphatidylserine (dioctadec-11-enoyl, n-C18:1) → CO2 + phosphatidylethanolamine (dioctadec-11-enoyl, n-C18:1)  (cytoplasm)
   Genes: H131_RS14655 or WP_010859959.1

79. Lysophospholipase L1 (2-acylglycerophosphotidate, n-C18:1), EC 3.1.1.5
   1-octadec-11-enoyl-sn-glycerol 3-phosphate + H2O → Glycerol 3-phosphate + H+ + octadecenoate (n-C18:1)  (cytoplasm)
   Genes: H131_RS07835 or H131_RS16455 or WP_010860268.1

80. anteisopentadecanoyl-glycerol-3-phosphate O-acyltransferase, EC 2.3.1.15
   fa4coa,Anteiso-C15:0 CoA Anteisopentadecanoyl-CoA + Glycerol 3-phosphate + H+ → 1-anteisopentadecanoyl-sn-glycerol 3-phosphate (12-methyl-tetradecanoyl, anteiso-C15) + CoA  (cytoplasm)
   Genes: H131_RS07090 and (H131_RS03955 or H131_RS11840 or H131_RS08960)

81. anteisopentadecanoyl-1-acylglycerol-3-phosphate O-acyltransferase, EC 2.3.1.51
   1-anteisopentadecanoyl-sn-glycerol 3-phosphate (12-methyl-tetradecanoyl, anteiso-C15) + fa4coa,Anteiso-C15:0 CoA Anteisopentadecanoyl-CoA → CoA + H+ + 1,2-dianteisopentadecanoyl-sn-glycerol 3-phosphate (12-methyl-tetradecanoyl, anteiso-C15)  (cytoplasm)
   Genes: WP_010859658.1 or H131_RS17195

82. anteisopentadecanoyl-phosphatidate cytidylyltransferase, EC 2.7.7.41
   CTP + H+ + 1,2-dianteisopentadecanoyl-sn-glycerol 3-phosphate (12-methyl-tetradecanoyl, anteiso-C15) → CDP-1,2-dianteisopentadecanoylglycerol (12-methyl-tetradecanoyl, anteiso-C15) + Diphosphate  (cytoplasm)
   Genes: H131_RS07430 or WP_010858476.1

83. anteisopentadecanoyl-CDPdiacylglycerolsn-glycerol-3-phosphate 3-phosphatidyltransferase, EC 2.7.8.5
   CDP-1,2-dianteisopentadecanoylglycerol (12-methyl-tetradecanoyl, anteiso-C15) + Glycerol 3-phosphate → CMP + H+ + Phosphatidylglycerophosphate (12-methyl-tetradecanoyl, anteiso-C15)  (cytoplasm)
   Genes: WP_010858520.1 or H131_RS07645

84. anteisopentadecanoyl-Phosphatidylglycerophosphate phosphohydrolase, EC 3.1.3.27
   H2O + Phosphatidylglycerophosphate (12-methyl-tetradecanoyl, anteiso-C15) → Phosphatidylglycerol (12-methyl-tetradecanoyl, anteiso-C15) + phosphate  (cytoplasm)
   Genes: WP_010858129.1 or WP_010860366.1

85. anteisopentadecanoyl-CDPdiacylglycerol-serine O-phosphatidyltransferase, EC 2.7.8.8
   CDP-1,2-dianteisopentadecanoylglycerol (12-methyl-tetradecanoyl, anteiso-C15) + L-serine → CMP + H+ + Phosphatidylserine (12-methyl-tetradecanoyl, anteiso-C15)  (cytoplasm)
   Genes: H131_RS14660 or WP_051112205.1

86. anteisopentadecanoyl-phosphatidylserine decarboxylase, EC 4.1.1.65
   H+ + Phosphatidylserine (12-methyl-tetradecanoyl, anteiso-C15) → CO2 + Phosphatidylethanolamine (12-methyl-tetradecanoyl, anteiso-C15)  (cytoplasm)
   Genes: WP_010859959.1 or H131_RS14655

87. anteisoheptadecanoyl-glycerol-3-phosphate O-acyltransferase, EC 2.3.1.15
   fa12coa,Anteiso-C17:0 CoA Anteisoheptadecanoyl-CoA + Glycerol 3-phosphate → 1-anteisoheptadecanoyl-sn-glycerol 3-phosphate (14-methyl-hexadecanoyl, anteiso-C17) + CoA  (cytoplasm)
   Genes: (H131_RS08960 or H131_RS03955 or H131_RS11840) and H131_RS07090

88. anteisoheptadecanoyl-1-acylglycerol-3-phosphate O-acyltransferase, EC 2.3.1.51
   1-anteisoheptadecanoyl-sn-glycerol 3-phosphate (14-methyl-hexadecanoyl, anteiso-C17) + fa12coa,Anteiso-C17:0 CoA Anteisoheptadecanoyl-CoA → CoA + 1,2-dianteisoheptadecanoyl-sn-glycerol 3-phosphate (14-methyl-hexadecanoyl, anteiso-C17)  (cytoplasm)
   Genes: WP_010859658.1 or H131_RS17195

89. anteisoheptadecanoyl-phosphatidate cytidylyltransferase, EC 2.7.7.41
   CTP + H+ + 1,2-dianteisoheptadecanoyl-sn-glycerol 3-phosphate (14-methyl-hexadecanoyl, anteiso-C17) → CDP-1,2-dianteisoheptadecanoylglycerol (14-methyl-hexadecanoyl, anteiso-C17) + Diphosphate  (cytoplasm)
   Genes: WP_010858476.1 or H131_RS07430

90. anteisoheptadecanoyl-CDPdiacylglycerolsn-glycerol-3-phosphate 3-phosphatidyltransferase, EC 2.7.8.5
   CDP-1,2-dianteisoheptadecanoylglycerol (14-methyl-hexadecanoyl, anteiso-C17) + Glycerol 3-phosphate → CMP + H+ + Phosphatidylglycerophosphate (14-methyl-hexadecanoyl, anteiso-C17)  (cytoplasm)
   Genes: H131_RS07645 or WP_010858520.1

91. anteisoheptadecanoyl-Phosphatidylglycerophosphate phosphohydrolase, EC 3.1.3.27
   H2O + Phosphatidylglycerophosphate (14-methyl-hexadecanoyl, anteiso-C17) → Phosphatidylglycerol (14-methyl-hexadecanoyl, anteiso-C17) + phosphate  (cytoplasm)
   Genes: WP_010858129.1 or WP_010860366.1

92. anteisoheptadecanoyl-CDPdiacylglycerol-serine O-phosphatidyltransferase, EC 2.7.8.8
   CDP-1,2-dianteisoheptadecanoylglycerol (14-methyl-hexadecanoyl, anteiso-C17) + L-serine → CMP + H+ + Phosphatidylserine (14-methyl-hexadecanoyl, anteiso-C17)  (cytoplasm)
   Genes: H131_RS14660 or WP_051112205.1

93. anteisoheptadecanoyl-phosphatidylserine decarboxylase, EC 4.1.1.65
   H+ + Phosphatidylserine (14-methyl-hexadecanoyl, anteiso-C17) → CO2 + Phosphatidylethanolamine (14-methyl-hexadecanoyl, anteiso-C17)  (cytoplasm)
   Genes: WP_010859959.1 or H131_RS14655

94. anteisoheptadecanoyl-phosphatidic acid phosphatase, EC 3.1.3.4
   H2O + 1,2-dianteisoheptadecanoyl-sn-glycerol 3-phosphate (14-methyl-hexadecanoyl, anteiso-C17) → 1,2-Dianteisoheptadecanoyl-sn-glycerol + phosphate  (cytoplasm)

95. anteisoheptadecanoyl-UDP-glucosyltransferase (monoglucosyl)
   1,2-Dianteisoheptadecanoyl-sn-glycerol + UDPglucose ⇌ H+ + Monoglucosyl-1,2 dianteisoheptadecanoylglycerol + UDP  (cytoplasm)

96. anteisoheptadecanoyl-UDP-glucosyltransferase (diglucosyl)
   Monoglucosyl-1,2 dianteisoheptadecanoylglycerol + UDPglucose ⇌ Diglucosyl-1,2 dianteisoheptadecanoylglycerol + H+ + UDP  (cytoplasm)

97. anteisoheptadecanoyl-Diacylglycerol kinase, EC 2.7.1.107
   1,2-Dianteisoheptadecanoyl-sn-glycerol + ATP → ADP + H+ + 1,2-dianteisoheptadecanoyl-sn-glycerol 3-phosphate (14-methyl-hexadecanoyl, anteiso-C17)  (cytoplasm)
   Genes: WP_010857157.1 or H131_RS14405 or WP_010859910.1

98. isotetradecanoyl-glycerol-3-phosphate O-acyltransferase, EC 2.3.1.15
   Glycerol 3-phosphate + H+ + fa1coa,Iso-C14:0 CoA Isotetradecanoyl-CoA → 1-isotetradecanoyl-sn-glycerol 3-phosphate (12-methyl-tridecanoyl, iso-C14) + CoA  (cytoplasm)
   Genes: H131_RS07090 and (H131_RS08960 or H131_RS03955 or H131_RS11840)

99. isotetradecanoyl-1-acylglycerol-3-phosphate O-acyltransferase, EC 2.3.1.51
   1-isotetradecanoyl-sn-glycerol 3-phosphate (12-methyl-tridecanoyl, iso-C14) + fa1coa,Iso-C14:0 CoA Isotetradecanoyl-CoA → CoA + H+ + 1,2-diisotetradecanoyl-sn-glycerol 3-phosphate (12-methyl-tridecanoyl, iso-C14)  (cytoplasm)
   Genes: WP_010859658.1 or H131_RS17195